Pathway: Biosynthesis of secondary metabolites - Pseudomonas synxantha LBUM223 (part 3 of 3)
KEGG pathway pfb01110
Organism: Pseudomonas synxantha LBUM223 (Prokaryotes > Bacteria > other Gammaproteobacteria > Pseudomonas)
The steps and any description are KEGG's general ones. This genome's genes are matched to them by orthology.

[Further reactions]
- Phosphatidate <=> CDP-diacylglycerol. CTP + Phosphatidate <=> Diphosphate + CDP-diacylglycerol (R01799, EC 2.7.7.41). Catalysed by phosphatidate cytidylyltransferase: VO64_3011, VO64_4434.
- CDP-diacylglycerol <=> Phosphatidylcholine. CDP-diacylglycerol + Choline <=> CMP + Phosphatidylcholine (R05794, EC 2.7.8.24). Catalysed by phosphatidylcholine synthase: VO64_0110.
- Phosphatidate <=> 1-Acyl-sn-glycerol 3-phosphate. Phosphatidate + CoA <=> 1-Acyl-sn-glycerol 3-phosphate + Acyl-CoA (R02241, EC 2.3.1.51). Catalysed by 1-acyl-sn-glycerol-3-phosphate acyltransferase: VO64_1503, VO64_3054.
- 1,2-Diacyl-sn-glycerol <=> Phosphatidate. ATP + 1,2-Diacyl-sn-glycerol <=> ADP + Phosphatidate (R02240, EC 2.7.1.107). Catalysed by diacylglycerol kinase (ATP): VO64_4365.
- ADP <=> ATP. ATP + NDP <=> ADP + Nucleoside triphosphate (R00331, EC 2.7.4.6). Catalysed by nucleoside-diphosphate kinase: VO64_1943.
- L-Glutamate 5-semialdehyde <=> L-Glutamyl 5-phosphate. L-Glutamate 5-semialdehyde + Orthophosphate + NADP+ <=> L-Glutamyl 5-phosphate + NADPH + H+ (R03313, EC 1.2.1.41). Catalysed by glutamate-5-semialdehyde dehydrogenase: VO64_2293.
- N-Acetyl-L-glutamate 5-semialdehyde <=> N-Acetyl-L-glutamate 5-phosphate. N-Acetyl-L-glutamate 5-semialdehyde + Orthophosphate + NADP+ <=> N-Acetyl-L-glutamate 5-phosphate + NADPH + H+ (R03443, EC 1.2.1.38). Catalysed by N-acetyl-gamma-glutamyl-phosphate reductase: VO64_2441.
- L-Ornithine <=> Putrescine. L-Ornithine <=> Putrescine + CO2 (R00670, EC 4.1.1.17). Catalysed by ornithine decarboxylase: VO64_3892.
- L-Ornithine <=> L-Proline. L-Ornithine <=> L-Proline + Ammonia (R00671, EC 4.3.1.12). Catalysed by ornithine cyclodeaminase: VO64_1052.
- sn-Glycerol 3-phosphate <=> Glycerone phosphate. sn-Glycerol 3-phosphate + NAD+ <=> Glycerone phosphate + NADH + H+ (R00842, EC 1.1.1.94). Catalysed by glycerol-3-phosphate dehydrogenase (NAD(P)+): VO64_1444.
- sn-Glycerol 3-phosphate <=> Glycerone phosphate. sn-Glycerol 3-phosphate + NADP+ <=> Glycerone phosphate + NADPH + H+ (R00844, EC 1.1.1.94). Catalysed by glycerol-3-phosphate dehydrogenase (NAD(P)+): VO64_1444.
- sn-Glycerol 3-phosphate <=> Glycerone phosphate. sn-Glycerol 3-phosphate + FAD <=> Glycerone phosphate + FADH2 (R00848, EC 1.1.5.3). Catalysed by glycerol-3-phosphate dehydrogenase: VO64_4257.
- sn-Glycerol 3-phosphate <=> 1-Acyl-sn-glycerol 3-phosphate. sn-Glycerol 3-phosphate + Acyl-CoA <=> 1-Acyl-sn-glycerol 3-phosphate + CoA (R00851, EC 2.3.1.15). Catalysed by glycerol-3-phosphate O-acyltransferase: VO64_4413.
- sn-Glycerol 3-phosphate <=> 1-Acyl-sn-glycerol 3-phosphate. Acyl phosphate + sn-Glycerol 3-phosphate <=> 1-Acyl-sn-glycerol 3-phosphate + Orthophosphate (R12241, EC 2.3.1.275). Catalysed by acyl phosphate:glycerol-3-phosphate acyltransferase: VO64_2475.
- D-Ribulose 5-phosphate <=> D-Xylulose 5-phosphate (R01529, EC 5.1.3.1). Catalysed by ribulose-phosphate 3-epimerase: VO64_2456.
- 2-Polyprenyl-6-methoxyphenol <=> 2-Polyprenyl-6-methoxy-1,4-benzoquinone. 2-Polyprenyl-6-methoxyphenol + Oxygen <=> 2-Polyprenyl-6-methoxy-1,4-benzoquinone + H2O (R08773, EC 1.14.13.-). Catalysed by 2-octaprenyl-6-methoxyphenol hydroxylase: VO64_2762.
- 2-Polyprenyl-6-methoxy-1,4-benzoquinone <=> 2-Polyprenyl-3-methyl-6-methoxy-1,4-benzoquinone. 2-Polyprenyl-6-methoxy-1,4-benzoquinone + S-Adenosyl-L-methionine <=> 2-Polyprenyl-3-methyl-6-methoxy-1,4-benzoquinone + S-Adenosyl-L-homocysteine (R08774). Catalysed by demethylmenaquinone methyltransferase / 2-methoxy-6-polyprenyl-1,4-benzoquinol methylase: VO64_3465.
- 2-Polyprenyl-3-methyl-6-methoxy-1,4-benzoquinone <=> 2-Polyprenyl-3-methyl-5-hydroxy-6-methoxy-1,4-benzoquinone. 2-Polyprenyl-3-methyl-6-methoxy-1,4-benzoquinone + Reduced acceptor + Oxygen <=> 2-Polyprenyl-3-methyl-5-hydroxy-6-methoxy-1,4-benzoquinone + Acceptor + H2O (R08775, EC 1.14.13.-). Catalysed by 3-demethoxyubiquinol 3-hydroxylase: VO64_2446.
- D-Fructose 1,6-bisphosphate <=> Glycerone phosphate + D-Glyceraldehyde 3-phosphate (R01068, EC 4.1.2.13). Catalysed by fructose-bisphosphate aldolase, class II: VO64_2586.
- D-Glyceraldehyde 3-phosphate <=> Glycerone phosphate (R01015, EC 5.3.1.1). Catalysed by triosephosphate isomerase (TIM): VO64_2100.
- D-Glyceraldehyde 3-phosphate <=> 3-Phospho-D-glyceroyl phosphate. D-Glyceraldehyde 3-phosphate + Orthophosphate + NAD+ <=> 3-Phospho-D-glyceroyl phosphate + NADH + H+ (R01061, EC 1.2.1.12). Catalysed by glyceraldehyde 3-phosphate dehydrogenase (phosphorylating): VO64_1840, VO64_4709.
- D-Glyceraldehyde 3-phosphate + D-Fructose 6-phosphate <=> D-Erythrose 4-phosphate + D-Xylulose 5-phosphate. D-Fructose 6-phosphate + D-Glyceraldehyde 3-phosphate <=> D-Erythrose 4-phosphate + D-Xylulose 5-phosphate (R01067, EC 2.2.1.1). Catalysed by transketolase: VO64_0752, VO64_2592.
- D-Glyceraldehyde 3-phosphate + Sedoheptulose 7-phosphate <=> D-Xylulose 5-phosphate + D-Ribose 5-phosphate. Sedoheptulose 7-phosphate + D-Glyceraldehyde 3-phosphate <=> D-Ribose 5-phosphate + D-Xylulose 5-phosphate (R01641, EC 2.2.1.1). Catalysed by transketolase: VO64_0752, VO64_2592.
- D-Ribose 5-phosphate <=> 5-Phospho-alpha-D-ribose 1-diphosphate. ATP + D-Ribose 5-phosphate <=> AMP + 5-Phospho-alpha-D-ribose 1-diphosphate (R01049, EC 2.7.6.1). Catalysed by ribose-phosphate pyrophosphokinase: VO64_3811.
- D-Ribose 5-phosphate <=> D-Ribulose 5-phosphate (R01056, EC 5.3.1.6). Catalysed by ribose 5-phosphate isomerase A: VO64_2710; ribose 5-phosphate isomerase B: VO64_0735.
- D-Glyceraldehyde 3-phosphate + Sedoheptulose 7-phosphate <=> D-Erythrose 4-phosphate + D-Fructose 6-phosphate. Sedoheptulose 7-phosphate + D-Glyceraldehyde 3-phosphate <=> D-Erythrose 4-phosphate + D-Fructose 6-phosphate (R08575, EC 2.2.1.2). Catalysed by transaldolase: VO64_4727.
- D-Fructose 6-phosphate <=> D-Fructose 1,6-bisphosphate. D-Fructose 1,6-bisphosphate + H2O <=> D-Fructose 6-phosphate + Orthophosphate (R00762, EC 3.1.3.11). Catalysed by fructose-1,6-bisphosphatase I: VO64_3431.
- 2-Oxoadipate <=> Glutaryl-CoA. 2-Oxoadipate + CoA + NAD+ <=> Glutaryl-CoA + CO2 + NADH + H+ (R01933, EC 1.2.1.-). Catalysed by dihydrolipoyl dehydrogenase: VO64_1048, VO64_1465; 2-oxoglutarate dehydrogenase E2 component (dihydrolipoamide succinyltransferase): VO64_1466.
- Glutaryl-CoA <=> Crotonoyl-CoA. Glutaryl-CoA + Electron-transferring flavoprotein <=> Crotonoyl-CoA + Reduced electron-transferring flavoprotein + CO2 (R02488, EC 1.3.8.6). Catalysed by glutaryl-CoA dehydrogenase: VO64_3163.
- Indole <=> L-Tryptophan. L-Serine + Indole <=> L-Tryptophan + H2O (R00674, EC 4.2.1.20). Catalysed by tryptophan synthase alpha chain: VO64_3081; tryptophan synthase beta chain: VO64_3082.
- Shikimate <=> 3-Dehydroshikimate. Shikimate + PQQ <=> 3-Dehydroshikimate + PQQH2 (R02415, EC 1.1.5.8). Catalysed by quinate dehydrogenase (quinone): VO64_5531.
- Urea <=> Urea-1-carboxylate. ATP + Urea + HCO3- <=> ADP + Orthophosphate + Urea-1-carboxylate (R00774, EC 6.3.4.6). Catalysed by urea/guanidine carboxylase: VO64_1648.
- L-Arginine <=> L-Citrulline. L-Arginine + H2O <=> L-Citrulline + Ammonia (R00552, EC 3.5.3.6). Catalysed by arginine deiminase: VO64_1735.
- L-Arginine <=> Agmatine. L-Arginine <=> Agmatine + CO2 (R00566, EC 4.1.1.19). Catalysed by arginine decarboxylase: VO64_5736; arginine decarboxylase: VO64_3700.
- Agmatine <=> N-Carbamoylputrescine. Agmatine + H2O <=> N-Carbamoylputrescine + Ammonia (R01416, EC 3.5.3.12). Catalysed by agmatine deiminase: VO64_3342.
- Prephenate <=> 3-(4-Hydroxyphenyl)pyruvate. Prephenate + NAD+ <=> 3-(4-Hydroxyphenyl)pyruvate + CO2 + NADH + H+ (R01728, EC 1.3.1.12). Catalysed by cyclohexadieny/prephenate dehydrogenase / 3-phosphoshikimate 1-carboxyvinyltransferase: VO64_4769.
- Isocitrate <=> Oxalosuccinate. Isocitrate + NADP+ <=> Oxalosuccinate + NADPH + H+ (R01899, EC 1.1.1.42). Catalysed by isocitrate dehydrogenase: VO64_0898, VO64_0899.
- Oxalosuccinate <=> 2-Oxoglutarate. Oxalosuccinate <=> 2-Oxoglutarate + CO2 (R00268, EC 1.1.1.42). Catalysed by isocitrate dehydrogenase: VO64_0898, VO64_0899.
- (S)-Malate <=> Oxaloacetate. (S)-Malate + Quinone <=> Oxaloacetate + Hydroquinone (R00361, EC 1.1.5.4). Catalysed by malate dehydrogenase (quinone): VO64_3986, VO64_4735.
- (S)-Malate <=> Fumarate. (S)-Malate <=> Fumarate + H2O (R01082, EC 4.2.1.2). Catalysed by fumarate hydratase, class I: VO64_1828; fumarate hydratase, class II: VO64_3956, VO64_5225.
- D-Glucose 1-phosphate <=> alpha-D-Glucose 6-phosphate (R00959, EC 5.4.2.2). Catalysed by phosphoglucomutase: VO64_0227; phosphomannomutase / phosphoglucomutase: VO64_2875.
- alpha-D-Glucose 6-phosphate <=> beta-D-Glucose 6-phosphate (R02739, EC 5.1.3.15, 5.3.1.9). Catalysed by glucose-6-phosphate 1-epimerase: VO64_2945; glucose-6-phosphate isomerase: VO64_2086.
- beta-D-Glucose 6-phosphate <=> D-Glucono-1,5-lactone 6-phosphate. beta-D-Glucose 6-phosphate + NADP+ <=> D-Glucono-1,5-lactone 6-phosphate + NADPH + H+ (R02736, EC 1.1.1.363, 1.1.1.49). Catalysed by glucose-6-phosphate 1-dehydrogenase: VO64_1693, VO64_5780.
- D-Glucono-1,5-lactone 6-phosphate <=> 6-Phospho-D-gluconate. D-Glucono-1,5-lactone 6-phosphate + H2O <=> 6-Phospho-D-gluconate (R02035, EC 3.1.1.31). Catalysed by 6-phosphogluconolactonase: VO64_1692; 6-phosphogluconolactonase: VO64_0628.
- 6-Phospho-D-gluconate <=> D-Ribulose 5-phosphate. 6-Phospho-D-gluconate + NADP+ <=> D-Ribulose 5-phosphate + CO2 + NADPH + H+ (R01528, EC 1.1.1.44). Catalysed by 6-phosphogluconate dehydrogenase: VO64_5779.
- 6-Phospho-D-gluconate <=> D-Ribulose 5-phosphate. 6-Phospho-D-gluconate + NAD+ <=> D-Ribulose 5-phosphate + CO2 + NADH + H+ (R10221, EC 1.1.1.343). Catalysed by 6-phosphogluconate dehydrogenase: VO64_5779.
- beta-D-Glucose 6-phosphate <=> D-Glucono-1,5-lactone 6-phosphate. beta-D-Glucose 6-phosphate + NAD+ <=> D-Glucono-1,5-lactone 6-phosphate + NADH + H+ (R10907, EC 1.1.1.363). Catalysed by glucose-6-phosphate 1-dehydrogenase: VO64_1693, VO64_5780.
- alpha-D-Glucose 6-phosphate <=> beta-D-Fructose 6-phosphate (R02740, EC 5.3.1.9). Catalysed by glucose-6-phosphate isomerase: VO64_2086.
- alpha-D-Glucose 6-phosphate <=> D-Fructose 6-phosphate (R13199, EC 5.3.1.9). Catalysed by glucose-6-phosphate isomerase: VO64_2086.
- D-Glucose 1-phosphate <=> D-Glucose 6-phosphate (R08639, EC 5.4.2.2). Catalysed by phosphoglucomutase: VO64_0227; phosphomannomutase / phosphoglucomutase: VO64_2875.
- D-Glucose 6-phosphate <=> D-Glucose. ATP + D-Glucose <=> ADP + D-Glucose 6-phosphate (R00299, EC 2.7.1.2). Catalysed by glucokinase: VO64_1838.
- D-Glucose <=> D-Glucono-1,5-lactone. D-Glucose + Quinone <=> D-Glucono-1,5-lactone + Hydroquinone (R00305, EC 1.1.5.9). Catalysed by glucose dehydrogenase: VO64_1302.
- D-Gluconic acid <=> 6-Phospho-D-gluconate. ATP + D-Gluconic acid <=> ADP + 6-Phospho-D-gluconate (R01737, EC 2.7.1.12). Catalysed by gluconokinase: VO64_1662.
- D-Glucose <=> D-Glucono-1,5-lactone. D-Glucose + Ubiquinone <=> D-Glucono-1,5-lactone + Ubiquinol (R06620, EC 1.1.5.2). Catalysed by quinoprotein glucose dehydrogenase: VO64_4211.
- D-Glucose 6-phosphate <=> D-Fructose 6-phosphate (R00771, EC 5.3.1.9). Catalysed by glucose-6-phosphate isomerase: VO64_2086.
- 1D-myo-Inositol 3-phosphate <=> myo-Inositol. 1D-myo-Inositol 3-phosphate + H2O <=> myo-Inositol + Orthophosphate (R01187, EC 3.1.3.25). Catalysed by myo-inositol-1(or 4)-monophosphatase: VO64_1954.
- myo-Inositol <=> 2,4,6/3,5-Pentahydroxycyclohexanone. myo-Inositol + NAD+ <=> 2,4,6/3,5-Pentahydroxycyclohexanone + NADH + H+ (R01183, EC 1.1.1.18). Catalysed by myo-inositol 2-dehydrogenase / D-chiro-inositol 1-dehydrogenase: VO64_0566, VO64_5557, VO64_5692.
- Starch <=> D-Glucose 1-phosphate. Starch + Orthophosphate <=> Amylose + D-Glucose 1-phosphate (R02111, EC 2.4.1.1). Catalysed by glycogen phosphorylase: VO64_3429; 4-alpha-glucanotransferase: VO64_0507.
- Starch <=> Maltose + Dextrin. Starch <=> Dextrin + Maltose (R02112, EC 3.2.1.1). Catalysed by maltose alpha-D-glucosyltransferase / alpha-amylase: VO64_0092.
- Maltodextrin <=> Maltose. Maltodextrin + H2O <=> Maltose (R11262, EC 3.2.1.1). Catalysed by maltose alpha-D-glucosyltransferase / alpha-amylase: VO64_0092.
- L-Homoserine <=> O-Succinyl-L-homoserine. Succinyl-CoA + L-Homoserine <=> CoA + O-Succinyl-L-homoserine (R01777, EC 2.3.1.46). Catalysed by homoserine O-acetyltransferase/O-succinyltransferase: VO64_2652.
- Succinate <=> Succinyl-CoA. ATP + Succinate + CoA <=> ADP + Orthophosphate + Succinyl-CoA (R00405, EC 6.2.1.5). Catalysed by succinyl-CoA synthetase alpha subunit: VO64_1463; succinyl-CoA synthetase beta subunit: VO64_1464.
- Succinate <=> Fumarate. Quinone + Succinate <=> Hydroquinone + Fumarate (R02164, EC 1.3.5.1). Catalysed by succinate dehydrogenase flavoprotein subunit: VO64_1469; succinate dehydrogenase iron-sulfur subunit: VO64_1468; succinate dehydrogenase cytochrome b subunit: VO64_1471; succinate dehydrogenase membrane anchor subunit: VO64_1470.
- Succinate <=> Succinyl-CoA. Succinyl-CoA + Acetate <=> Acetyl-CoA + Succinate (R10343, EC 2.8.3.18). Catalysed by succinyl-CoA:acetate CoA-transferase: VO64_3158.
- L-Threonine <=> Glycine. L-Threonine <=> Glycine + Acetaldehyde (R00751, EC 4.1.2.48). Catalysed by threonine aldolase: VO64_1599, VO64_2536.
- L-Threonine <=> 2-Oxobutanoate. L-Threonine <=> 2-Oxobutanoate + Ammonia (R00996, EC 4.3.1.19). Catalysed by threonine dehydratase: VO64_2709.
- beta-Citronellol <=> (R)-(+)-Citronellal. beta-Citronellol + NAD+ <=> (R)-(+)-Citronellal + NADH + H+ (R10125, EC 1.1.1.-). Catalysed by citronellol/citronellal dehydrogenase: VO64_5143.
- Penicillin <=> 6-Aminopenicillanate. Penicillin + H2O <=> Carboxylate + 6-Aminopenicillanate (R02170, EC 3.5.1.11). Catalysed by penicillin G amidase: VO64_2724.
- Fe-coproporphyrin III <=> Coproporphyrin III. Fe-coproporphyrin III + 2 H+ <=> Coproporphyrin III + Fe2+ (R11329, EC 4.99.1.9). Catalysed by protoporphyrin/coproporphyrin ferrochelatase: VO64_3835.
- Aminofructose 6-phosphate <=> Iminoerythrose 4-phosphate. Aminofructose 6-phosphate + D-Ribose 5-phosphate <=> Iminoerythrose 4-phosphate + Sedoheptulose 7-phosphate (R06590, EC 2.2.1.1). Catalysed by transketolase: VO64_0752, VO64_2592.
- AMP <=> ADP. ATP + AMP <=> 2 ADP (R00127, EC 2.7.4.3). Catalysed by adenylate kinase: VO64_4399.
- IMP <=> 1-(5'-Phosphoribosyl)-5-formamido-4-imidazolecarboxamide. IMP + H2O <=> 1-(5'-Phosphoribosyl)-5-formamido-4-imidazolecarboxamide (R01127, EC 3.5.4.10). Catalysed by phosphoribosylaminoimidazolecarboxamide formyltransferase / IMP cyclohydrolase: VO64_3687.
- IMP <=> Xanthosine 5'-phosphate. IMP + NAD+ + H2O <=> Xanthosine 5'-phosphate + NADH + H+ (R01130, EC 1.1.1.205). Catalysed by IMP dehydrogenase: VO64_1923.
- Xanthosine 5'-phosphate <=> Xanthine. Xanthosine 5'-phosphate + Diphosphate <=> Xanthine + 5-Phospho-alpha-D-ribose 1-diphosphate (R02142, EC 2.4.2.22, 2.4.2.8). Catalysed by hypoxanthine phosphoribosyltransferase: VO64_3983; xanthine phosphoribosyltransferase: VO64_2853.
- Xanthosine 5'-phosphate <=> Xanthosine. Xanthosine 5'-phosphate + H2O <=> Xanthosine + Orthophosphate (R02719, EC 3.1.3.5). Catalysed by 5'-nucleotidase: VO64_4821; 5'/3'-nucleotidase: VO64_4460.
- Xanthosine <=> Xanthine. Xanthosine + Orthophosphate <=> Xanthine + alpha-D-Ribose 1-phosphate (R02297, EC 2.4.2.1). Catalysed by purine/pyrimidine-nucleoside phosphorylase: VO64_5137.
- L-Asparagine <=> L-Aspartate. L-Asparagine + H2O <=> L-Aspartate + Ammonia (R00485, EC 3.5.1.1, 3.5.1.38). Catalysed by L-asparaginase: VO64_2958; glutamin-(asparagin-)ase: VO64_1240.
- Sulfate <=> Adenylyl sulfate. ATP + Sulfate <=> Diphosphate + Adenylyl sulfate (R00529, EC 2.7.7.4). Catalysed by bifunctional enzyme CysN/CysC: VO64_3842; sulfate adenylyltransferase subunit 2: VO64_3841.
- L-Asparagine <=> L-Aspartate. ATP + L-Aspartate + L-Glutamine + H2O <=> AMP + Diphosphate + L-Asparagine + L-Glutamate (R00578, EC 6.3.5.4). Catalysed by asparagine synthase (glutamine-hydrolysing): VO64_5219.
- N-Acetylornithine <=> L-Ornithine. N-Acetylornithine + H2O <=> Acetate + L-Ornithine (R00669, EC 3.5.1.16). Catalysed by acetylornithine deacetylase: VO64_0783, VO64_2746.
- Ethanol <=> Acetaldehyde. Ethanol + NADP+ <=> Acetaldehyde + NADPH + H+ (R00746, EC 1.1.1.2). Catalysed by alcohol dehydrogenase (NADP+): VO64_1525, VO64_5577.
- Ethanol <=> Acetaldehyde. Ethanol + NAD+ <=> Acetaldehyde + NADH + H+ (R00754, EC 1.1.1.1). Catalysed by S-(hydroxymethyl)glutathione dehydrogenase / alcohol dehydrogenase: VO64_4456; alcohol dehydrogenase: VO64_4566.
- 5-Phosphoribosylamine <=> 5-Phospho-alpha-D-ribose 1-diphosphate. 5-Phosphoribosylamine + Diphosphate + L-Glutamate <=> L-Glutamine + 5-Phospho-alpha-D-ribose 1-diphosphate + H2O (R01072, EC 2.4.2.14). Catalysed by amidophosphoribosyltransferase: VO64_1261.
- L-Leucine <=> 4-Methyl-2-oxopentanoate. L-Leucine + H2O + NAD+ <=> 4-Methyl-2-oxopentanoate + Ammonia + NADH + H+ (R01088, EC 1.4.1.9). Catalysed by leucine dehydrogenase: VO64_4109.
- L-Leucine <=> 4-Methyl-2-oxopentanoate. L-Leucine + 2-Oxoglutarate <=> 4-Methyl-2-oxopentanoate + L-Glutamate (R01090, EC 2.6.1.42). Catalysed by branched-chain amino acid aminotransferase: VO64_1049.
- Butanoyl-CoA <=> Crotonoyl-CoA. Butanoyl-CoA + NAD+ <=> Crotonoyl-CoA + NADH + H+ (R01171, EC 1.3.1.44). Catalysed by enoyl-[acyl-carrier protein] reductase / trans-2-enoyl-CoA reductase (NAD+): VO64_4743.
- Butanoyl-CoA <=> Crotonoyl-CoA. Butanoyl-CoA + FAD <=> FADH2 + Crotonoyl-CoA (R01175, EC 1.3.8.1, 1.3.8.7). Catalysed by butyryl-CoA dehydrogenase: VO64_0262; acyl-CoA dehydrogenase: VO64_0588, VO64_0965, VO64_4967.
- alpha-D-Glucose <=> beta-D-Glucose (R01602, EC 5.1.3.3). Catalysed by aldose 1-epimerase: VO64_5549.
- beta-D-Glucose <=> beta-D-Glucose 6-phosphate. ATP + beta-D-Glucose <=> ADP + beta-D-Glucose 6-phosphate (R01600, EC 2.7.1.2). Catalysed by glucokinase: VO64_1838.
- Apo-[acyl-carrier protein] <=> Acyl-carrier protein. CoA + Apo-[acyl-carrier protein] <=> Adenosine 3',5'-bisphosphate + Acyl-carrier protein (R01625, EC 2.7.8.7). Catalysed by enterobactin synthetase component D / holo-[acyl-carrier protein] synthase: VO64_1569.
- alpha-D-Glucose <=> alpha-D-Glucose 6-phosphate. ATP + alpha-D-Glucose <=> ADP + alpha-D-Glucose 6-phosphate (R01786, EC 2.7.1.2). Catalysed by glucokinase: VO64_1838.
- (S)-3-Hydroxybutanoyl-CoA <=> Acetoacetyl-CoA. (S)-3-Hydroxybutanoyl-CoA + NAD+ <=> Acetoacetyl-CoA + NADH + H+ (R01975, EC 1.1.1.35). Catalysed by 3-hydroxyacyl-CoA dehydrogenase / enoyl-CoA hydratase / 3-hydroxybutyryl-CoA epimerase: VO64_1506; 3-hydroxyacyl-CoA dehydrogenase / enoyl-CoA hydratase / 3-hydroxybutyryl-CoA epimerase / enoyl-CoA isomerase: VO64_4695.
- N-Acetylornithine <=> N-Acetyl-L-glutamate 5-semialdehyde. N-Acetylornithine + 2-Oxoglutarate <=> N-Acetyl-L-glutamate 5-semialdehyde + L-Glutamate (R02283, EC 2.6.1.11). Catalysed by acetylornithine/N-succinyldiaminopimelate aminotransferase: VO64_2491, VO64_4746.
- Prunasin <=> Mandelonitrile. Prunasin + H2O <=> Mandelonitrile + D-Glucose (R02558, EC 3.2.1.21). Catalysed by beta-glucosidase: VO64_4553.
- (R,R)-Butane-2,3-diol <=> (R)-Acetoin. (R,R)-Butane-2,3-diol + NAD+ <=> (R)-Acetoin + NADH + H+ (R02946, EC 1.1.1.4). Catalysed by meso-butanediol dehydrogenase / (S,S)-butanediol dehydrogenase / diacetyl reductase: VO64_0806.
- Prunasin <=> Amygdalin. Prunasin + D-Glucose <=> Amygdalin + H2O (R02985, EC 3.2.1.21). Catalysed by beta-glucosidase: VO64_4553.
- (S)-3-Hydroxybutanoyl-CoA <=> Crotonoyl-CoA. (S)-3-Hydroxybutanoyl-CoA <=> Crotonoyl-CoA + H2O (R03026, EC 4.2.1.17). Catalysed by enoyl-CoA hydratase: VO64_0263; 3-hydroxyacyl-CoA dehydrogenase / enoyl-CoA hydratase / 3-hydroxybutyryl-CoA epimerase: VO64_1506; 3-hydroxyacyl-CoA dehydrogenase / enoyl-CoA hydratase / 3-hydroxybutyryl-CoA epimerase / enoyl-CoA isomerase: VO64_4695.
- (S)-2-Methylbutanoyl-CoA <=> 2-Methylbut-2-enoyl-CoA. (S)-2-Methylbutanoyl-CoA + Acceptor <=> 2-Methylbut-2-enoyl-CoA + Reduced acceptor (R03172, EC 1.3.8.1, 1.3.8.7). Catalysed by butyryl-CoA dehydrogenase: VO64_0262; acyl-CoA dehydrogenase: VO64_0588, VO64_0965, VO64_4967.
- Links (S)-2-Methylbutanoyl-CoA and CoA. (S)-2-Methylbutanoyl-CoA + Enzyme N6-(dihydrolipoyl)lysine <=> CoA + [Dihydrolipoyllysine-residue (2-methylpropanoyl)transferase] S-(2-methylbutanoyl)dihydrolipoyllysine (R03174, EC 2.3.1.168). Catalysed by 2-oxoisovalerate dehydrogenase E2 component (dihydrolipoyl transacylase): VO64_1047.
- (S,S)-Butane-2,3-diol <=> (S)-Acetoin. (S,S)-Butane-2,3-diol + NAD+ <=> (S)-Acetoin + NADH + H+ (R03707, EC 1.1.1.76). Catalysed by meso-butanediol dehydrogenase / (S,S)-butanediol dehydrogenase / diacetyl reductase: VO64_0806.
- 5-Phosphoribosylamine <=> 5'-Phosphoribosylglycinamide. ATP + 5-Phosphoribosylamine + Glycine <=> ADP + Orthophosphate + 5'-Phosphoribosylglycinamide (R04144, EC 6.3.4.13). Catalysed by phosphoribosylamine---glycine ligase: VO64_3686.
- 5'-Phosphoribosylglycinamide <=> 5'-Phosphoribosyl-N-formylglycinamide. 10-Formyltetrahydrofolate + 5'-Phosphoribosylglycinamide <=> Tetrahydrofolate + 5'-Phosphoribosyl-N-formylglycinamide (R04325, EC 2.1.2.2). Catalysed by phosphoribosylglycinamide formyltransferase 1: VO64_5036.
- 5'-Phosphoribosyl-N-formylglycinamide <=> 2-(Formamido)-N1-(5'-phosphoribosyl)acetamidine. ATP + 5'-Phosphoribosyl-N-formylglycinamide + L-Glutamine + H2O <=> ADP + Orthophosphate + 2-(Formamido)-N1-(5'-phosphoribosyl)acetamidine + L-Glutamate (R04463, EC 6.3.5.3). Catalysed by phosphoribosylformylglycinamidine synthase: VO64_1907.
- 2-(Formamido)-N1-(5'-phosphoribosyl)acetamidine <=> Aminoimidazole ribotide. ATP + 2-(Formamido)-N1-(5'-phosphoribosyl)acetamidine <=> ADP + Orthophosphate + Aminoimidazole ribotide (R04208, EC 6.3.3.1). Catalysed by phosphoribosylformylglycinamidine cyclo-ligase: VO64_5037.
- Aminoimidazole ribotide <=> 5-Carboxyamino-1-(5-phospho-D-ribosyl)imidazole. ATP + Aminoimidazole ribotide + HCO3- <=> ADP + Orthophosphate + 5-Carboxyamino-1-(5-phospho-D-ribosyl)imidazole (R07404, EC 6.3.4.18). Catalysed by 5-(carboxyamino)imidazole ribonucleotide synthase: VO64_2948.
- 5-Carboxyamino-1-(5-phospho-D-ribosyl)imidazole <=> 1-(5-Phospho-D-ribosyl)-5-amino-4-imidazolecarboxylate (R07405, EC 5.4.99.18). Catalysed by 5-(carboxyamino)imidazole ribonucleotide mutase: VO64_2949.
- 1-(5-Phospho-D-ribosyl)-5-amino-4-imidazolecarboxylate <=> 1-(5'-Phosphoribosyl)-5-amino-4-(N-succinocarboxamide)-imidazole. ATP + 1-(5-Phospho-D-ribosyl)-5-amino-4-imidazolecarboxylate + L-Aspartate <=> ADP + Orthophosphate + 1-(5'-Phosphoribosyl)-5-amino-4-(N-succinocarboxamide)-imidazole (R04591, EC 6.3.2.6). Catalysed by phosphoribosylaminoimidazole-succinocarboxamide synthase: VO64_4611.
- 1-(5'-Phosphoribosyl)-5-amino-4-(N-succinocarboxamide)-imidazole <=> 1-(5'-Phosphoribosyl)-5-amino-4-imidazolecarboxamide. 1-(5'-Phosphoribosyl)-5-amino-4-(N-succinocarboxamide)-imidazole <=> Fumarate + 1-(5'-Phosphoribosyl)-5-amino-4-imidazolecarboxamide (R04559, EC 4.3.2.2). Catalysed by adenylosuccinate lyase: VO64_0903.
- 1-(5'-Phosphoribosyl)-5-amino-4-imidazolecarboxamide <=> 1-(5'-Phosphoribosyl)-5-formamido-4-imidazolecarboxamide. 10-Formyltetrahydrofolate + 1-(5'-Phosphoribosyl)-5-amino-4-imidazolecarboxamide <=> Tetrahydrofolate + 1-(5'-Phosphoribosyl)-5-formamido-4-imidazolecarboxamide (R04560, EC 2.1.2.3). Catalysed by phosphoribosylaminoimidazolecarboxamide formyltransferase / IMP cyclohydrolase: VO64_3687.
- 5'-Phosphoribosylglycinamide <=> 5'-Phosphoribosyl-N-formylglycinamide. Formate + ATP + 5'-Phosphoribosylglycinamide <=> ADP + Orthophosphate + 5'-Phosphoribosyl-N-formylglycinamide (R06974, EC 6.3.1.21). Catalysed by phosphoribosylglycinamide formyltransferase 2: VO64_1893.
- (2S,3S)-3-Hydroxy-2-methylbutanoyl-CoA <=> 2-Methylacetoacetyl-CoA. (2S,3S)-3-Hydroxy-2-methylbutanoyl-CoA + NAD+ <=> 2-Methylacetoacetyl-CoA + NADH + H+ (R04203, EC 1.1.1.35). Catalysed by 3-hydroxyacyl-CoA dehydrogenase / enoyl-CoA hydratase / 3-hydroxybutyryl-CoA epimerase: VO64_1506; 3-hydroxyacyl-CoA dehydrogenase / enoyl-CoA hydratase / 3-hydroxybutyryl-CoA epimerase / enoyl-CoA isomerase: VO64_4695.
- (2S,3S)-3-Hydroxy-2-methylbutanoyl-CoA <=> 2-Methylbut-2-enoyl-CoA. (2S,3S)-3-Hydroxy-2-methylbutanoyl-CoA <=> 2-Methylbut-2-enoyl-CoA + H2O (R04204, EC 4.2.1.17). Catalysed by enoyl-CoA hydratase: VO64_0263; 3-hydroxyacyl-CoA dehydrogenase / enoyl-CoA hydratase / 3-hydroxybutyryl-CoA epimerase: VO64_1506; 3-hydroxyacyl-CoA dehydrogenase / enoyl-CoA hydratase / 3-hydroxybutyryl-CoA epimerase / enoyl-CoA isomerase: VO64_4695.
- 2-Octaprenyl-6-methoxy-1,4-benzoquinone <=> 2-Octaprenyl-3-methyl-6-methoxy-1,4-benzoquinone. 2-Octaprenyl-6-methoxy-1,4-benzoquinone + S-Adenosyl-L-methionine <=> 2-Octaprenyl-3-methyl-6-methoxy-1,4-benzoquinone + S-Adenosyl-L-homocysteine (R04990). Catalysed by demethylmenaquinone methyltransferase / 2-methoxy-6-polyprenyl-1,4-benzoquinol methylase: VO64_3465.
- 2-Octaprenyl-3-methyl-5-hydroxy-6-methoxy-1,4-benzoquinone <=> Ubiquinone-8. 2-Octaprenyl-3-methyl-5-hydroxy-6-methoxy-1,4-benzoquinone + S-Adenosyl-L-methionine <=> Ubiquinone-8 + S-Adenosyl-L-homocysteine (R05614, EC 2.1.1.64). Catalysed by 2-polyprenyl-6-hydroxyphenyl methylase / 3-demethylubiquinone-9 3-methyltransferase: VO64_4761.
- meso-2,3-Butanediol <=> (R)-Acetoin. meso-2,3-Butanediol + NAD+ <=> (R)-Acetoin + NADH + H+ (R10505, EC 1.1.1.-). Catalysed by meso-butanediol dehydrogenase / (S,S)-butanediol dehydrogenase / diacetyl reductase: VO64_0806.
- Tabtoxinine-beta-lactam <=> N1-Acetyl-tabtoxinine-beta-lactam. Acetyl-CoA + Tabtoxinine-beta-lactam <=> CoA + N1-Acetyl-tabtoxinine-beta-lactam (R10893, EC 2.3.1.-). Catalysed by acetyltransferase: VO64_3657.
- UDP-glucose <=> D-Glucose 1-phosphate. UTP + D-Glucose 1-phosphate <=> Diphosphate + UDP-glucose (R00289, EC 2.7.7.9). Catalysed by UTP--glucose-1-phosphate uridylyltransferase: VO64_0406.
- D-Fructose <=> D-Fructose 6-phosphate. ATP + D-Fructose <=> ADP + D-Fructose 6-phosphate (R00760, EC 2.7.1.4). Catalysed by fructokinase: VO64_0066.
- (S)-3-Methyl-2-oxopentanoic acid + Enzyme N6-(lipoyl)lysine <=> [Dihydrolipoyllysine-residue (2-methylpropanoyl)transferase] S-(2-methylbutanoyl)dihydrolipoyllysine + CO2 (R04225, EC 1.2.4.4). Catalysed by 2-oxoisovalerate dehydrogenase E1 component subunit alpha: VO64_1045; 2-oxoisovalerate dehydrogenase E1 component subunit beta: VO64_1046.
- Enzyme N6-(dihydrolipoyl)lysine + NAD+ <=> Enzyme N6-(lipoyl)lysine + NADH + H+ (R07618, EC 1.8.1.4). Catalysed by dihydrolipoyl dehydrogenase: VO64_1048, VO64_1465.

[Other genes on the map]
- VO64_2468: Thiosulfate sulfurtransferase GlpE [K02439; EC 2.8.1.1]
- VO64_1553: Phosphate:acyl-ACP acyltransferase PlsX [K03621; EC 2.3.1.274]
- VO64_1060: L-ornithine 5-monooxygenase, PvdA of pyoverdin biosynthesis [K10531; EC 1.14.13.195, 1.14.13.196]
- VO64_3220: L-ornithine 5-monooxygenase [K10531; EC 1.14.13.195, 1.14.13.196]
- VO64_5421: Putative lipid carrier protein [K24843]

[Modules complete in this genome]
- Valine/isoleucine biosynthesis, pyruvate => valine / 2-oxobutanoate => isoleucine (M00019)
- Cysteine biosynthesis, serine => cysteine (M00021)
- Shikimate pathway, phosphoenolpyruvate + erythrose-4P => chorismate (M00022)
- Tryptophan biosynthesis, chorismate => tryptophan (M00023)
- Phenylalanine biosynthesis, chorismate => phenylpyruvate => phenylalanine (M00024)
- Riboflavin biosynthesis, plants and bacteria, GTP => riboflavin/FMN/FAD (M00125)
- Histidine biosynthesis, PRPP => histidine (M00026)
- Tyrosine biosynthesis, chorismate => arogenate => tyrosine (M00040)
- Ubiquinone biosynthesis, prokaryotes, chorismate (+ polyprenyl-PP) => ubiquinol (M00117)
- Threonine biosynthesis, aspartate => homoserine => threonine (M00018)
- Heme biosynthesis, plants and bacteria, glutamate => heme (M00121)
- Leucine biosynthesis, 2-oxoisovalerate => 2-oxoisocaproate (M00432)
- Siroheme biosynthesis, glutamyl-tRNA => siroheme (M00846)
- dTDP-L-Rha biosynthesis, Glc-1P => dTDP-L-Rha (M00793)
- Ubiquinone biosynthesis, O2-independent, prokaryotes, chorismate (+ polyprenyl-PP) => ubiquinol (M00989)
